A KEGG organism pathway
Organism: Citrobacter sp. Y3 (Prokaryotes > Bacteria > Enterobacteria > Citrobacter)
Genes are placed on KEGG's reference pathway by orthology. The organism may not use every step.
Only part of this genome's gene assignments is listed here.

[Genes]
- ligB (HAP28_00620): (GenBank) NAD-dependent DNA ligase LigB [K01972; EC 6.5.1.2]
- ligA (HAP28_18270): (GenBank) NAD-dependent DNA ligase LigA [K01972; EC 6.5.1.2]
- polA (HAP28_24560): (GenBank) DNA polymerase I [K02335; EC 2.7.7.7]
- uvrD (HAP28_24775): ATP-dependent DNA helicase UvrD/PcrA/SRS2 [K03657; EC 5.6.2.4]
- uvrA (HAP28_23110): excinuclease ABC subunit A [K03701]
- uvrB (HAP28_08530): excinuclease ABC subunit B [K03702]
- uvrC (HAP28_15515): excinuclease ABC subunit C [K03703]
- mfd (HAP28_10440): transcription-repair coupling factor (superfamily II helicase) [K03723; EC 5.6.2.4]

This pathway is Nucleotide excision repair - Citrobacter sp. Y3.
KEGG pathway ciy03420
Class: Genetic Information Processing > Replication and repair
